Model Exported from COBRA Toolbox (emilpaulitz/PCM): MetaCyc:L-arginine biosynthesis I (via L-ornithine)
Organism: Arabidopsis thaliana
4 reactions and 10 genes.

1. CBP synthase, EC 6.3.5.5
   H2O, water + 2 Adenosine 5-triphosphate + Glutamine + Bicarbonate -> 2 Adenosine 5-diphosphate + Orthophosphate + Glutamate + 2 H+, proton + Carbamoyl phosphate  (chloroplast)
   Genes: lcl_NC_053043.1_prot_XP_003597156.1_4120 and CARA [At3g27740]
   Rhea 18633, 18634; KEGG R00575; MetaNetX MNXR96485

2. 2-(Nomega-L-arginino)succinate arginine-lyase (fumarate-forming), EC 4.3.2.1
   N-(L-Arginino)succinate <-> L-Arginine + 2 H+, proton + Fumarate  (chloroplast)
   Genes: LOC11423209
   Rhea 24020, 24021; KEGG R01086; MetaNetX MNXR138059

3. Carbamoyl-phosphate:L-ornithine carbamoyltransferase, EC 2.1.3.3
   L-Ornithine + Carbamoyl phosphate <-> Orthophosphate + L-Citrulline  (chloroplast)
   Genes: LOC25482166 or LOC25490205
   Rhea 19513, 19514; KEGG R01398; MetaNetX MNXR102137

4. L-Citrulline:L-aspartate ligase (AMP-forming), EC 6.3.4.5
   Adenosine 5-triphosphate + Aspartate + L-Citrulline -> Diphosphate, Pyrophosphate + Adenosine 5-monophosphate + N-(L-Arginino)succinate  (chloroplast)
   Genes: LOC11414012 or LOC11419138 or LOC11426372 or lcl_NC_053045.1_prot_XP_003608852.1_4951 or lcl_NC_053046.1_prot_XP_003613940.1_2261
   Rhea 10932, 10933; KEGG R01954; MetaNetX MNXR138060

Genes: LOC11423209, LOC25482166, LOC25490205, LOC11414012, LOC11419138, LOC11426372, lcl_NC_053045.1_prot_XP_003608852.1_4951, lcl_NC_053046.1_prot_XP_003613940.1_2261, lcl_NC_053043.1_prot_XP_003597156.1_4120, CARA